One subsystem of 2026093.4 (emmamglass/bacterialvaginosis_interactions), a genome-scale metabolic model of Bifidobacteriaceae bacterium NR016: 13 reactions and 17 genes.
The model file names no subsystems; reactions are grouped by the subsystem or pathway that their identifiers have in BiGG, VMH, KEGG or MetaCyc, so a group may be only a fragment of its pathway.
Gene identifiers with a prefix, such as psea:WY02_22125, appear to be sequence matches in KEGG and can belong to other species.

- D-Ribose + ATP <=> ADP + H+ + ribose-5-phosphate in the cytosol. Ribokinase (EC 2.7.1.15), encoded by psea:WY02_22125 or gva:HMPREF0424_1334 or mbj:KQ51_01759 or phau:PH4a_17015.
- ribose-5-phosphate <=> D-Ribulose5-phosphate in the cytosol. 5-phosphoribose isomerase (EC 5.3.1.6), encoded by gva:HMPREF0424_0296.
- 6-Phospho-D-gluconate + NADP <=> NADPH + CO2 + D-Ribulose5-phosphate in the cytosol. Phosphogluconate Dehydrogenase (Decarboxylating) (EC 1.1.1.351, 1.1.1.44), encoded by snu:SPNA45_01674 or gva:HMPREF0424_0180.
- D-Ribulose5-phosphate <=> D-Xylulose5-phosphate in the cytosol. Erythrose-4-Phosphate Epimerase (EC 5.1.3.1), encoded by gva:HMPREF0424_0803.
- D-Xylulose5-phosphate + alpha-D-Ribose 5-phosphate <=> Sedoheptulose7-phosphate + Glyceraldehyde3-phosphate in the cytosol. Transketolase (EC 2.2.1.1), encoded by gva:HMPREF0424_0902.
- D-Xylulose5-phosphate + D-Erythrose4-phosphate <=> 6-O-phosphonato-beta-D-fructofuranose + Glyceraldehyde3-phosphate in the cytosol. D-Fructose 6-phosphate:D-glyceraldehyde-3-phosphate glycolaldehyde transferase (EC 2.2.1.1), encoded by gva:HMPREF0424_0902.
- Glyceraldehyde3-phosphate + Sedoheptulose7-phosphate <=> D-fructose-6-phosphate + D-Erythrose4-phosphate in the cytosol. Transaldolase (EC 2.2.1.2), encoded by gva:HMPREF0424_0903.
- Phosphate + D-Xylulose5-phosphate => H2O + Glyceraldehyde3-phosphate + Acetylphosphate in the cytosol. D-Xylulose 5-Phosphate D-Glyceraldehyde-3-Phosphate-Lyase (Adding Phosphate; Acetyl-Phosphate-Forming) (EC 4.1.2.22, 4.1.2.9), encoded by gva:HMPREF0424_0625.
- ATP + ribose-5-phosphate <=> AMP + H+ + PRPP in the cytosol. 5-phosphoribose pyrophosphorylase (EC 2.7.6.1), encoded by gva:HMPREF0424_1175 or gva:HMPREF0424_1015.
- deoxyribose-5-phosphate + ADP + H+ <=> Thyminose + ATP in the cytosol. Deoxyribokinase (EC 2.7.1.15), encoded by psea:WY02_22125 or gva:HMPREF0424_1334 or mbj:KQ51_01759 or phau:PH4a_17015.
- Ribose 1-phosphate <=> alpha-D-Ribose 5-phosphate in the cytosol. Phosphoglucomutase (EC 5.4.2.2, 5.4.2.7), encoded by sll:SLITO_v1c08020 or gvg:HMPREF0421_20388.
- NADP + beta-D-Glucose 6-phosphate <=> NADPH + H+ + 6-phospho-D-glucono-1-5-lactone in the cytosol. 6-phosphoglucose dehydrogenase (EC 1.1.1.49), encoded by gva:HMPREF0424_0185.
- 6-phospho-D-glucono-1-5-lactone + H2O <=> H+ + 6-Phospho-D-gluconate in the cytosol. 6-Phosphogluconolactonase (EC 3.1.1.31), encoded by gva:HMPREF0424_0183.

Genes: gva:HMPREF0424_0296, gva:HMPREF0424_0902, psea:WY02_22125, gva:HMPREF0424_1334, mbj:KQ51_01759, phau:PH4a_17015, sll:SLITO_v1c08020, gvg:HMPREF0421_20388, gva:HMPREF0424_0625, gva:HMPREF0424_1175, gva:HMPREF0424_1015, snu:SPNA45_01674, gva:HMPREF0424_0180, gva:HMPREF0424_0803, gva:HMPREF0424_0183, gva:HMPREF0424_0903, gva:HMPREF0424_0185

Subsystem: Pentose phosphate pathway